Model Exported from COBRA Toolbox (emilpaulitz/PCM): MetaCyc:Calvin-Benson-Bassham cycle
Organism: an organism or community that the file does not name
11 reactions and 20 genes.

- H2O, water + Fructose 1,6-bisphosphate → Orthophosphate + 2 H+, proton + D-Fructose 6-phosphate in the chloroplast. D-Fructose-1,6-bisphosphate 1-phosphohydrolase (EC 3.1.3.11), encoded by ATAre_1_3G49110. Rhea 11064, 11065; KEGG R00762; MetaNetX MNXR147046.
- NADPH + H+, proton + 3-Phospho-D-glyceroyl phosphate → NADP+ + Orthophosphate + Glyceraldehyde 3-phosphate in the chloroplast. D-glyceraldehyde-3-phosphate:NADP+ oxidoreductase (phosphorylating) (EC 1.2.1.13, 1.2.1.59), encoded by ATAre_1_3G35460 or (ATAre_1_1G21780 and ATAre_1_1G41540) or (ATAre_1_1G21780 and ATAre_1_3G35460) or (ATAre_1_1G41540 and ATAre_1_3G35460). Rhea 10296, 10297; KEGG R01063; MetaNetX MNXR191945.
- Glyceraldehyde 3-phosphate ⇌ glycerone phosphate in the chloroplast. D-glyceraldehyde-3-phosphate aldose-ketose-isomerase (EC 5.3.1.1), encoded by ATAre_1_2G20640. Rhea 18585, 18586; KEGG R01015; MetaNetX MNXR146574.
- Fructose 1,6-bisphosphate ⇌ 4 H+, proton + glycerone phosphate + Glyceraldehyde 3-phosphate in the chloroplast. D-fructose-1,6-bisphosphate D-glyceraldehyde-3-phosphate-lyase (glycerone-phosphate-forming) (EC 4.1.2.13), encoded by ATAre_1_2G10120 or ATAre_1_2G20810 or ATAre_1_4G45470. Rhea 14729, 14730; KEGG R01068; MetaNetX MNXR153519.
- D-Fructose 6-phosphate + Glyceraldehyde 3-phosphate ⇌ 2 H+, proton + Xylulose 5-phosphate + Erythrose 4-phosphate in the chloroplast. D-Fructose 6-phosphate:D-glyceraldehyde-3-phosphate glycolaldehyde transferase (EC 2.2.1.1), encoded by ATAre_1_2G43450 or ATAre_1_3G55450. Rhea 27626, 27627; KEGG R01067; MetaNetX MNXR106812.
- Ribulose 5-phosphate ⇌ Xylulose 5-phosphate in the chloroplast. D-Ribulose-5-phosphate 3-epimerase (EC 5.1.3.1), encoded by ATAre_1_5G59150. Rhea 13677, 13678; KEGG R01529; MetaNetX MNXR104083.
- Sedoheptulose 1,7-bisphosphate ⇌ glycerone phosphate + Erythrose 4-phosphate in the chloroplast. sedoheptulose 1,7-bisphosphate D-glyceraldehyde-3-phosphate-lyase (EC 4.1.2.13), encoded by ATAre_1_2G10120 or ATAre_1_2G20810 or ATAre_1_4G45470. Rhea 30167, 30168; KEGG R01829; MetaNetX MNXR146784.
- H2O, water + Sedoheptulose 1,7-bisphosphate → Orthophosphate + Sedoheptulose 7-phosphate in the chloroplast. Sedoheptulose 1,7-bisphosphate 1-phosphohydrolase (EC 3.1.3.11, 3.1.3.37), encoded by ATAre_1_3G50820. Rhea 17461, 17462; KEGG R01845; MetaNetX MNXR146377.
- Adenosine 5-triphosphate + Ribulose 5-phosphate → Adenosine 5-diphosphate + H+, proton + Ribulose 1,5-bisphosphate in the chloroplast. Ru5P kinase (EC 2.7.1.19), encoded by ATAre_1_1G38300. Rhea 19365, 19366; KEGG R01523; MetaNetX MNXR191166.
- Adenosine 5-triphosphate + 3-Phosphoglycerate ⇌ Adenosine 5-diphosphate + 3-Phospho-D-glyceroyl phosphate in the chloroplast. ATP:3-phospho-D-glycerate 1-phosphotransferase (EC 2.7.2.3), encoded by ATAre_1_1G50000 or ATAre_1_3G21500. Rhea 14801, 14802; KEGG R01512; MetaNetX MNXR191159.
- H2O, water + CO2, carbon dioxide + Ribulose 1,5-bisphosphate → 2 H+, proton + 2 3-Phosphoglycerate + rubisco carboxylation/oxygenation constraint in the chloroplast. RuBisCO (EC 4.1.1.39), encoded by (ATAre_1_1G58820 and AtCg00490) or (ATAre_1_5G37360 and AtCg00490) or (ATAre_1_5G37370 and AtCg00490) or (ATAre_1_5G37380 and AtCg00490). Rhea 23124, 23125; KEGG R00024; MetaNetX MNXR191185.

Genes: ATAre_1_3G49110, ATAre_1_2G20640, ATAre_1_3G35460, ATAre_1_1G21780, ATAre_1_1G41540, ATAre_1_2G43450, ATAre_1_3G55450, ATAre_1_2G10120, ATAre_1_2G20810, ATAre_1_4G45470, ATAre_1_1G50000, ATAre_1_3G21500, ATAre_1_5G59150, ATAre_1_3G50820, ATAre_1_1G58820, AtCg00490, ATAre_1_5G37360, ATAre_1_5G37370, ATAre_1_5G37380, ATAre_1_1G38300